AGORA2 Escherichia coli EC1738: Vitamin B12 metabolism
Organism: Escherichia coli EC1738
21 reactions and 16 genes.

reaction | equation | compartment | EC | gene rule | PMID
adenosylcobinamide amidohydrolase | adenosyl-cobyric acid + 1-Aminopropan-2-ol <-> Adenosyl cobinamide + H2O | cytosol | 3.5.1.90 | WP_001322278.1 | -
Adenosyl cobinamide kinase | Adenosyl cobinamide + ATP -> Adenosyl cobinamide phosphate + ADP + H+ | cytosol | 2.7.1.156 | ECEC1738_RS12320 or (ECEC1738_RS23725 or WP_000951872.1) | -
Adenosyl cobinamide phosphate guanyltransferase | Adenosyl cobinamide phosphate + GTP + H+ -> Adenosine-GDP-cobinamide + Diphosphate | cytosol | 2.7.1.156 | 1005535.3.2842_35.peg | -
Adenosylcobalamin 5-phosphate synthase | Adenosine-GDP-cobinamide + N1-(alpha-D-ribosyl)-5,6-dimethylbenzimidazole -> Adenosylcobalamin + GMP + H+ | cytosol | 3.1.3.73 | 1005535.3.2841_37.peg | -
cob(I)alamin adenosyltransferase | ATP + Cob(I)alamin + H+ <-> Adenosylcobalamin + triphosphate(5-) | cytosol | 2.5.1.17 | - | -
Cobinamide adenyltransferase | ATP + Cobinamide + H+ <-> Adenosyl cobinamide + triphosphate(5-) | cytosol | 2.5.1.17 | ECEC1738_RS16155 or ECEC1738_RS20860 | -
Adenosyl cobinamide kinase (GTP) | Adenosyl cobinamide + GTP -> Adenosyl cobinamide phosphate + GDP + H+ | cytosol | 2.7.1.156 | ECEC1738_RS12320 or (WP_000951872.1 or ECEC1738_RS23725) | -
adenosylcobinamide-phosphate synthase | adenosyl-cobyric acid + 1-Aminopropan-2-ol + ATP -> Adenosyl cobinamide + ADP + H+ + phosphate | cytosol | 6.3.1.10 | 1005535.3.1642.peg | -
adenosylcobinamide-phosphate synthase | adenosyl-cobyric acid + D-1-Aminopropan-2-ol O-phosphate + ATP -> Adenosyl cobinamide phosphate + ADP + H+ + phosphate | cytosol | 6.3.1.10 | 1005535.3.1642.peg | -
precorrin-4 C11-methyltransferase | S-Adenosyl-L-methionine + cobalt-precorrin 4 -> S-Adenosyl-L-homocysteine + cobalt-precorrin 5 + H+ | cytosol | 2.1.1.133 | - | -
S adenosyl L methionine precorrin 1 C methyltransferase | S-Adenosyl-L-methionine + Precorrin 1 <-> S-Adenosyl-L-homocysteine + dihydrosirohydrochlorin | cytosol | - | ECEC1738_RS05010 | -
S adenosyl L methionine uroporphyrinogen III C methyltransferase | S-Adenosyl-L-methionine + Uroporphyrinogen III <-> S-Adenosyl-L-homocysteine + H+ + Precorrin 1 | cytosol | - | ECEC1738_RS05010 | -
sirohydrochlorin dehydrogenase (NAD) | dihydrosirohydrochlorin + NAD+ -> H+ + NADH + sirohydrochlorin | cytosol | 1.3.1.76, 2.1.1.107 | 1005535.3.4428_1.peg or 1005535.3.4428_1.peg | -
sirohydrochlorin ferrochelatase | Fe2+ + sirohydrochlorin -> 3 H+ + Siroheme | cytosol | 2.1.1.107, 1.3.1.76, 4.99.1.4 | ECEC1738_RS05010 | -
precorrin-5 C1-methyltransferase | S-Adenosyl-L-methionine + cobalt-precorrin 5 + H2O -> Acetaldehyde + S-Adenosyl-L-homocysteine + cobalt-precorrin 6 + H+ | cytosol | 2.1.1.- | - | -
Oxygen Independent coproporphyrinogen-III oxidase | 2 S-Adenosyl-L-methionine + Coproporphyrinogen III -> 2 CO2 + 2 5-Deoxyadenosine + 2 L-methionine + Protoporphyrinogen IX | cytosol | 1.3.99.22 | ECEC1738_RS02535 | -
protoporphyrinogen oxidase (anaerobic) | 3 Fumarate + Protoporphyrinogen IX -> Protoporphyrin + 3 Succinate | cytosol | 1.3.3.4 | ECEC1738_RS02615 | -
cob(II)yrinic acid a,c-diamide reductase | 2 Cob(II)yrinate a,c diamide + NADH -> 2 Cob(I)yrinate a,c diamide + H+ + NAD+ | cytosol | 1.16.8.1 | - | -
cob(I)yrinic acid a,c-diamide adenosyltransferase | ATP + Cob(I)yrinate a,c diamide + H+ -> Adenosyl cobyrinate diamide + triphosphate(5-) | cytosol | 2.5.1.17 | 1005535.3.1992_31.peg or 1005535.3.920_31.peg | -
L threonine kinase | ATP + L-threonine -> ADP + H+ + L-Threonine O-3-phosphate | cytosol | 2.7.1.177 | - | -
alpha-ribazole 5-phosphate phosphatase | N1-(5-Phospho-alpha-D-ribosyl)-5,6-dimethylbenzimidazole + H2O -> phosphate + N1-(alpha-D-ribosyl)-5,6-dimethylbenzimidazole | cytosol | 3.1.3.- | ECEC1738_RS00275 | -